# Cardiolipin Biosynthesis CL(22:5(4Z,7Z,10Z,13Z,16Z)/20:4(5Z,8Z,11Z,14Z)/22:6(4Z,7Z,10Z,13Z,16Z,19Z)/20:4(5Z,8Z,11Z,14Z)) (SMP0095439, PW096460)

Organism: Rattus norvegicus
Category: Metabolic

## Steps
1. NADH + Dihydroxyacetone phosphate + Hydrogen Ion => NAD + Glycerol 3-phosphate; catalyst: Glycerol-3-phosphate dehydrogenase [NAD(+)], cytoplasmic (Gpd1l)
2. Osbondoyl-CoA + Glycerol 3-phosphate => Coenzyme A + LPA(22:5(4Z,7Z,10Z,13Z,16Z)/0:0); catalyst: Glycerol-3-phosphate acyltransferase 2, mitochondrial (Gpat2)
3. Arachidonyl-CoA + LPA(22:5(4Z,7Z,10Z,13Z,16Z)/0:0) => Coenzyme A + PA(22:5(4Z,7Z,10Z,13Z,16Z)/20:4(5Z,8Z,11Z,14Z)); catalyst: 1-acylglycerol-3-phosphate O-acyltransferase 1
4. Transport: PA(22:5(4Z,7Z,10Z,13Z,16Z)/20:4(5Z,8Z,11Z,14Z)) [Mitochondrial Outer Membrane] => PA(22:5(4Z,7Z,10Z,13Z,16Z)/20:4(5Z,8Z,11Z,14Z)) [Mitochondrial Inner Membrane]
5. Cytidine triphosphate + PA(22:5(4Z,7Z,10Z,13Z,16Z)/20:4(5Z,8Z,11Z,14Z)) => CDP-DG(22:5(4Z,7Z,10Z,13Z,16Z)/20:4(5Z,8Z,11Z,14Z)) + Pyrophosphate; catalyst: Phosphatidate cytidylyltransferase (Cds2); EC 2.7.7.41
6. CDP-DG(22:5(4Z,7Z,10Z,13Z,16Z)/20:4(5Z,8Z,11Z,14Z)) + Glycerol 3-phosphate => Cytidine monophosphate + PGP(22:5(4Z,7Z,10Z,13Z,16Z)/20:4(5Z,8Z,11Z,14Z)); catalyst: CDP-diacylglycerol--glycerol-3-phosphate 3-phosphatidyltransferase (Pgs1); EC 2.7.8.5
7. Water + PGP(22:5(4Z,7Z,10Z,13Z,16Z)/20:4(5Z,8Z,11Z,14Z)) => PG(22:5(4Z,7Z,10Z,13Z,16Z)/20:4(5Z,8Z,11Z,14Z)) + Phosphate; catalyst: Phosphatidylglycerophosphatase and protein-tyrosine phosphatase 1 (Ptpmt1)
8. CDP-DG(22:6(4Z,7Z,10Z,13Z,16Z,19Z)/20:4(5Z,8Z,11Z,14Z)) + PG(22:5(4Z,7Z,10Z,13Z,16Z)/20:4(5Z,8Z,11Z,14Z)) => CL(22:5(4Z,7Z,10Z,13Z,16Z)/20:4(5Z,8Z,11Z,14Z)/22:6(4Z,7Z,10Z,13Z,16Z,19Z)/20:4(5Z,8Z,11Z,14Z)) + Cytidine monophosphate; catalyst: Cardiolipin synthase (CMP-forming) (Crls1)

## Linked pathways
Glycolysis via Dihydroxyacetone phosphate

## Proteins
Phosphatidate cytidylyltransferase (Cds2, G3V8W2); Phosphatidylglycerophosphatase and protein-tyrosine phosphatase 1 (Ptpmt1, G3V7B6); CDP-diacylglycerol--glycerol-3-phosphate 3-phosphatidyltransferase (Pgs1, D4A5W8); Cardiolipin synthase (CMP-forming) (Crls1, Q5U2V5); Glycerol-3-phosphate dehydrogenase [NAD(+)] (Gpd1l, D3ZAP9); Glycerol-3-phosphate acyltransferase 2, mitochondrial (Gpat2, D3ZI76); 1-acylglycerol-3-phosphate O-acyltransferase 1

## Metabolites
Arachidonyl-CoA; CDP-DG(22:5(4Z,7Z,10Z,13Z,16Z)/20:4(5Z,8Z,11Z,14Z)); CDP-DG(22:6(4Z,7Z,10Z,13Z,16Z,19Z)/20:4(5Z,8Z,11Z,14Z)); CL(22:5(4Z,7Z,10Z,13Z,16Z)/20:4(5Z,8Z,11Z,14Z)/22:6(4Z,7Z,10Z,13Z,16Z,19Z)/20:4(5Z,8Z,11Z,14Z)); Coenzyme A; Cytidine monophosphate; Cytidine triphosphate; Dihydroxyacetone phosphate; Glycerol 3-phosphate; Hydrogen Ion; LPA(22:5(4Z,7Z,10Z,13Z,16Z)/0:0); NAD; NADH; Osbondoyl-CoA; PA(22:5(4Z,7Z,10Z,13Z,16Z)/20:4(5Z,8Z,11Z,14Z)); PG(22:5(4Z,7Z,10Z,13Z,16Z)/20:4(5Z,8Z,11Z,14Z)); PGP(22:5(4Z,7Z,10Z,13Z,16Z)/20:4(5Z,8Z,11Z,14Z)); Phosphate; Pyrophosphate; Water

## Summary
Cardiolipin (CL) is an important component of the inner mitochondrial membrane where it constitutes about 20% of the total lipid composition. It is essential for the optimal function of numerous enzymes that are involved in mitochondrial energy metabolism (Wikipedia). Cardiolipin biosynthesis occurs mainly in the mitochondria, but there also exists an alternative synthesis route for CDP-diacylglycerol that takes place in the endoplasmic reticulum. This second route may supplement this pathway. All membrane-localized enzymes are coloured dark green in the image. First, dihydroxyacetone phosphate (or glycerone phosphate) from glycolysis is used by the cytosolic enzyme glycerol-3-phosphate dehydrogenase [NAD(+)] to synthesize sn-glycerol 3-phosphate. Second, the mitochondrial outer membrane enzyme glycerol-3-phosphate acyltransferase esterifies an acyl-group to the sn-1 position of sn-glycerol 3-phosphate to form 1-acyl-sn-glycerol 3-phosphate (lysophosphatidic acid or LPA). Third, the enzyme 1-acyl-sn-glycerol-3-phosphate acyltransferase converts LPA into phosphatidic acid (PA or 1,2-diacyl-sn-glycerol 3-phosphate) by esterifying an acyl-group to the sn-2 position of the glycerol backbone. PA is then transferred to the inner mitochondrial membrane to continue cardiolipin synthesis. Fourth, magnesium-dependent phosphatidate cytidylyltransferase catalyzes the conversion of PA into CDP-diacylglycerol. Fifth, CDP-diacylglycerol--glycerol-3-phosphate 3-phosphatidyltransferase synthesizes phosphatidylglycerophosphate (PGP). Sixth, phosphatidylglycerophosphatase and protein-tyrosine phosphatase dephosphorylates PGP to form phosphatidylglycerol (PG). Last, cardiolipin synthase catalyzes the synthesis of cardiolipin by transferring a phosphatidyl group from a second CDP-diacylglycerol to PG. It requires a divalent metal cation cofactor.